One carbon pool by folate in Shewanella sediminis HAW-EB3
Subsystem of KBase model GCF_000018025.1, a genome-scale metabolic model of Shewanella sediminis HAW-EB3. It holds 8 reactions and 6 genes.
The model file names no subsystems; reactions are grouped by the subsystem or pathway that their identifiers have in BiGG, VMH, KEGG or MetaCyc, so a group may be only a fragment of its pathway.

1. 5-methyltetrahydrofolate:NADP+ oxidoreductase, EC 1.5.1.20
   NADP + 5-Methyltetrahydrofolate <=> NADPH + H+ + 5-10-Methylenetetrahydrofolate  (cytosol)
   Genes: SSED_RS21060

2. 5,10-methylenetetrahydrofolate:NADP+ oxidoreductase, EC 1.5.1.5
   NADP + 5-10-Methylenetetrahydrofolate <=> NADPH + 5-10-Methenyltetrahydrofolate  (cytosol)
   Genes: SSED_RS07970

3. 5,10-Methenyltetrahydrofolate 5-hydrolase(decyclizing), EC 3.5.4.9
   H2O + 5-10-Methenyltetrahydrofolate <=> H+ + 10-Formyltetrahydrofolate  (cytosol)
   Genes: SSED_RS03180 or SSED_RS07970

4. Formate:tetrahydrofolate ligase (ADP-forming), EC 6.3.4.3
   ATP + Formate + Tetrahydrofolate <=> ADP + Phosphate + 10-Formyltetrahydrofolate  (cytosol)
   Genes: SSED_RS03180

5. 5-methyltetrahydrofolate:NAD+ oxidoreductase, EC 1.5.1.20
   NAD + 5-Methyltetrahydrofolate <=> NADH + H+ + 5-10-Methylenetetrahydrofolate  (cytosol)
   Genes: SSED_RS21060

6. 5-Formyltetrahydrofolate cyclo-ligase (ADP-forming), EC 6.3.3.2
   ATP + 5-Formyltetrahydrofolate => ADP + Phosphate + 5-10-Methenyltetrahydrofolate  (cytosol)
   Genes: SSED_RS19265

7. 5,6,7,8-Tetrahydrofolate:NADP+ oxidoreductase, EC 1.5.1.3
   NADP + Tetrahydrofolate <=> NADPH + H+ + Dihydrofolate  (cytosol)
   Genes: SSED_RS22015 or SSED_RS04930

8. Dihydrofolate:NADP+ oxidoreductase, EC 1.5.1.3
   NADP + Dihydrofolate <=> NADPH + H+ + Folate  (cytosol)
   Genes: SSED_RS22015 or SSED_RS04930